One subsystem of AGORA 1.03 Dermacoccus nishinomiyaensis, a genome-scale metabolic model of Dermacoccus nishinomiyaensis: 129 reactions and 18 genes.

1. 1-tetradecanoyl-sn-glycerol 3-phosphate O-acyltransferase (n-C12:0), EC 2.3.1.51
   1-acyl-sn-glycerol 3-phosphate(2-) + Dodecanoyl-ACP (n-C12:0ACP) => acyl carrier protein + 1,2-didodecanoyl-sn-glycerol 3-phosphate  (cytosol)
   Genes: g.244937.CDS.1485 or g.244937.CDS.956 or g.244937.CDS.969 or g.244937.CDS.1847

2. 2-methylbutanoyl-CoA[acyl-carrier-protein] transferase
   2-methylbutanoyl-CoA(4-) + acyl carrier protein <=> 2-methylbutanoyl-ACP,2-methylbutyryl-ACP + CoA  (cytosol)
   Genes: g.244937.CDS.1793

3. 14-methyl-hexa-decanoyl-ACP[acyl-carrier-protein] transferase
   14-methyl-hexa-decanoyl-ACP + CoA <=> acyl carrier protein + fa12coa,Anteiso-C17:0 CoA Anteisoheptadecanoyl-CoA  (cytosol)
   Genes: g.244937.CDS.1793

4. 12-methyl-tetra-decanoyl-ACP[acyl-carrier-protein] transferase
   12-methyl-tetra-decanoyl-ACP + CoA <=> acyl carrier protein + fa4coa,Anteiso-C15:0 CoA Anteisopentadecanoyl-CoA  (cytosol)
   Genes: g.244937.CDS.1793

5. 2-methylpropionyl-CoA[acyl-carrier-protein] transferase
   acyl carrier protein + isobutyryl-CoA(4-) <=> 2-methylpropionyl-ACP,isobutyryl-ACP + CoA  (cytosol)
   Genes: g.244937.CDS.1793

6. 14-methyl-pentadecanoyl-ACP[acyl-carrier-protein] transferase
   14-methyl-pentadecanoyl-ACP + CoA <=> acyl carrier protein + fa6coa,Iso-C16:0 CoA Isohexadecanoyl-CoA  (cytosol)
   Genes: g.244937.CDS.1793

7. 15-methyl-hexa-decanoyl-ACP[acyl-carrier-protein] transferase
   15-methyl-hexa-decanoyl-ACP + CoA <=> acyl carrier protein + fa11coa, Iso-C17:0 CoA Isoheptadecanoyl-CoA  (cytosol)
   Genes: g.244937.CDS.1793

8. 13-methyl-tetra-decanoyl-ACP[acyl-carrier-protein] transferase
   13-methyl-tetra-decanoyl-ACP + CoA <=> acyl carrier protein + fa3coa,Iso-C15:0 CoA Isopentadecanoyl-CoA  (cytosol)
   Genes: g.244937.CDS.1793

9. 12-methyl-tridecanoyl-ACP[acyl-carrier-protein] transferase
   12-methyl-tridecanoyl-ACP + CoA <=> acyl carrier protein + fa1coa,Iso-C14:0 CoA Isotetradecanoyl-CoA  (cytosol)
   Genes: g.244937.CDS.1793

10. 3-methylbutanoyl-CoA[acyl-carrier-protein] transferase
   acyl carrier protein + Isovaleryl-CoA <=> 3-methylbutanoyl-ACP,isovaleryl-ACP + CoA  (cytosol)
   Genes: g.244937.CDS.1793

11. hexadecanoyl-ACP[acyl-carrier-protein] transferase
   CoA + Palmitoyl-ACP (n-C16:0ACP) <=> acyl carrier protein + Palmitoyl-CoA (n-C16:0CoA)  (cytosol)
   Genes: g.244937.CDS.1793

12. stearyl-ACP[acyl-carrier-protein] transferase
   CoA + Octadecanoyl-ACP (n-C18:0ACP) <=> acyl carrier protein + Stearoyl-CoA (n-C18:0CoA)  (cytosol)
   Genes: g.244937.CDS.1793

13. tetradecanoyl-ACP[acyl-carrier-protein] transferase
   CoA + Myristoyl-ACP (n-C14:0ACP) <=> acyl carrier protein + Tetradecanoyl-CoA (n-C14:0CoA)  (cytosol)
   Genes: g.244937.CDS.1793

14. myristoyl-1-acylglycerol-3-phosphate O-acyltransferase
   1-tetradecanoyl-sn-glycerol 3-phosphate + Tetradecanoyl-CoA (n-C14:0CoA) => CoA + 1,2-ditetradecanoyl-sn-glycerol 3-phosphate  (cytosol)
   Genes: g.244937.CDS.1847 or g.244937.CDS.1485 or g.244937.CDS.956 or g.244937.CDS.969

15. CDP-diacylglycerol synthetase (n-C14:0), EC 2.7.7.41
   CTP + H+ + 1,2-ditetradecanoyl-sn-glycerol 3-phosphate => CDP-1,2-ditetradecanoylglycerol + Diphosphate  (cytosol)
   Genes: g.244937.CDS.1830

16. Phosphatidylglycerol synthase (n-C14:0)
   CDP-1,2-ditetradecanoylglycerol + Glycerol 3-phosphate => CMP + H+ + Phosphatidylglycerophosphate (ditetradecanoyl, n-C14:0)  (cytosol)
   Genes: g.244937.CDS.1054 or g.244937.CDS.1584 or g.244937.CDS.1343

17. Phosphatidylserine syntase (n-C14:0)
   CDP-1,2-ditetradecanoylglycerol + L-serine => CMP + H+ + phosphatidylserine (ditetradecanoyl, n-C14:0)  (cytosol)

18. Phosphatidylserine decarboxylase (n-C14:0)
   H+ + phosphatidylserine (ditetradecanoyl, n-C14:0) => CO2 + phosphatidylethanolamine (ditetradecanoyl, n-C14:0)  (cytosol)

19. stearoyl-1-acylglycerol-3-phosphate O-acyltransferase
   1-octadecanoyl-sn-glycerol 3-phosphate + Stearoyl-CoA (n-C18:0CoA) => CoA + 1,2-dioctadecanoyl-sn-glycerol 3-phosphate  (cytosol)
   Genes: g.244937.CDS.1485 or g.244937.CDS.956 or g.244937.CDS.969 or g.244937.CDS.1847

20. CDP-diacylglycerol synthetase (n-C18:0), EC 2.7.7.41
   CTP + H+ + 1,2-dioctadecanoyl-sn-glycerol 3-phosphate => CDP-1,2-dioctadecanoylglycerol + Diphosphate  (cytosol)
   Genes: g.244937.CDS.1830

21. Phosphatidylglycerol synthase (n-C18:0), EC 2.7.8.5
   CDP-1,2-dioctadecanoylglycerol + Glycerol 3-phosphate => CMP + H+ + Phosphatidylglycerophosphate (dioctadecanoyl, n-C18:0)  (cytosol)
   Genes: g.244937.CDS.1054 or g.244937.CDS.1584 or g.244937.CDS.1343

22. phosphatidylglycerol phosphate phosphatase (n-C18:0), EC 3.1.3.27
   H2O + Phosphatidylglycerophosphate (dioctadecanoyl, n-C18:0) => Phosphatidylglycerol (dioctadecanoyl, n-C18:0) + phosphate  (cytosol)
   Genes: unknown gene

23. stearoyl-cardiolipin synthase
   2 Phosphatidylglycerol (dioctadecanoyl, n-C18:0) <=> cardiolipin (tetraoctadecanoyl, n-C18:0) + Glycerol  (cytosol)
   Genes: unknown gene

24. anteisoheptadecanoyl-cardiolipin synthase
   2 Phosphatidylglycerol (14-methyl-hexadecanoyl, anteiso-C17) <=> cardiolipin (14-methyl-hexadecanoyl, anteiso-C17) + Glycerol  (cytosol)
   Genes: unknown gene

25. isoheptadecanoyl-cardiolipin synthase
   2 Phosphatidylglycerol (15-methyl-hexadecanoyl, iso-C17) <=> cardiolipin (15-methyl-hexadecanoyl, iso-C17) + Glycerol  (cytosol)
   Genes: unknown gene

26. Glycerol Kinase, EC 2.7.1.30
   ATP + Glycerol => ADP + Glycerol 3-phosphate + H+  (cytosol)
   Genes: g.244937.CDS.868

27. glycerol-3-phosphate acyltransferase (C14:0), EC 2.3.1.15
   Glycerol 3-phosphate + Myristoyl-ACP (n-C14:0ACP) => 1-tetradecanoyl-sn-glycerol 3-phosphate + acyl carrier protein  (cytosol)

28. 1-tetradecanoyl-sn-glycerol 3-phosphate O-acyltransferase (n-C14:0), EC 2.3.1.51
   1-tetradecanoyl-sn-glycerol 3-phosphate + Myristoyl-ACP (n-C14:0ACP) => acyl carrier protein + 1,2-ditetradecanoyl-sn-glycerol 3-phosphate  (cytosol)
   Genes: g.244937.CDS.1485 or g.244937.CDS.969 or g.244937.CDS.956 or g.244937.CDS.1847

29. Lysophospholipase L1 (2-acylglycerophosphotidate, n-C14:0)
   1-tetradecanoyl-sn-glycerol 3-phosphate + H2O => Glycerol 3-phosphate + H+ + tetradecanoate (n-C14:0)  (cytosol)
   Genes: g.244937.CDS.2785

30. glycerol-3-phosphate acyltransferase (C18:0), EC 2.3.1.15
   Glycerol 3-phosphate + Octadecanoyl-ACP (n-C18:0ACP) => 1-octadecanoyl-sn-glycerol 3-phosphate + acyl carrier protein  (cytosol)

31. 1-octadecanoyl-sn-glycerol 3-phosphate O-acyltransferase (n-C18:0), EC 2.3.1.51
   1-octadecanoyl-sn-glycerol 3-phosphate + Octadecanoyl-ACP (n-C18:0ACP) => acyl carrier protein + 1,2-dioctadecanoyl-sn-glycerol 3-phosphate  (cytosol)
   Genes: g.244937.CDS.1847 or g.244937.CDS.1485 or g.244937.CDS.956 or g.244937.CDS.969

32. Lysophospholipase L1 (2-acylglycerophosphotidate, n-C18:0)
   1-octadecanoyl-sn-glycerol 3-phosphate + H2O => Glycerol 3-phosphate + H+ + octadecanoate (n-C18:0)  (cytosol)
   Genes: g.244937.CDS.2785

33. anteisoheptadecanoyl-glycerol-3-phosphate O-acyltransferase
   fa12coa,Anteiso-C17:0 CoA Anteisoheptadecanoyl-CoA + Glycerol 3-phosphate => 1-anteisoheptadecanoyl-sn-glycerol 3-phosphate (14-methyl-hexadecanoyl, anteiso-C17) + CoA  (cytosol)
   Genes: unknown gene

34. anteisoheptadecanoyl-1-acylglycerol-3-phosphate O-acyltransferase
   1-anteisoheptadecanoyl-sn-glycerol 3-phosphate (14-methyl-hexadecanoyl, anteiso-C17) + fa12coa,Anteiso-C17:0 CoA Anteisoheptadecanoyl-CoA => CoA + 1,2-dianteisoheptadecanoyl-sn-glycerol 3-phosphate (14-methyl-hexadecanoyl, anteiso-C17)  (cytosol)
   Genes: g.244937.CDS.1847 or g.244937.CDS.1485 or g.244937.CDS.956 or g.244937.CDS.969

35. anteisoheptadecanoyl-phosphatidate cytidylyltransferase
   CTP + H+ + 1,2-dianteisoheptadecanoyl-sn-glycerol 3-phosphate (14-methyl-hexadecanoyl, anteiso-C17) => CDP-1,2-dianteisoheptadecanoylglycerol (14-methyl-hexadecanoyl, anteiso-C17) + Diphosphate  (cytosol)
   Genes: g.244937.CDS.1830

36. anteisoheptadecanoyl-CDPdiacylglycerolsn-glycerol-3-phosphate 3-phosphatidyltransferase
   CDP-1,2-dianteisoheptadecanoylglycerol (14-methyl-hexadecanoyl, anteiso-C17) + Glycerol 3-phosphate => CMP + H+ + Phosphatidylglycerophosphate (14-methyl-hexadecanoyl, anteiso-C17)  (cytosol)
   Genes: g.244937.CDS.1343 or g.244937.CDS.1584 or g.244937.CDS.1054

37. anteisoheptadecanoyl-Phosphatidylglycerophosphate phosphohydrolase
   H2O + Phosphatidylglycerophosphate (14-methyl-hexadecanoyl, anteiso-C17) => Phosphatidylglycerol (14-methyl-hexadecanoyl, anteiso-C17) + phosphate  (cytosol)
   Genes: unknown gene

38. anteisoheptadecanoyl-CDPdiacylglycerol-serine O-phosphatidyltransferase
   CDP-1,2-dianteisoheptadecanoylglycerol (14-methyl-hexadecanoyl, anteiso-C17) + L-serine => CMP + H+ + Phosphatidylserine (14-methyl-hexadecanoyl, anteiso-C17)  (cytosol)
   Genes: unknown gene

39. anteisoheptadecanoyl-phosphatidylserine decarboxylase
   H+ + Phosphatidylserine (14-methyl-hexadecanoyl, anteiso-C17) => CO2 + Phosphatidylethanolamine (14-methyl-hexadecanoyl, anteiso-C17)  (cytosol)
   Genes: unknown gene

40. isoheptadecanoyl-glycerol-3-phosphate O-acyltransferase
   Glycerol 3-phosphate + fa11coa, Iso-C17:0 CoA Isoheptadecanoyl-CoA => 1-isoheptadecanoyl-sn-glycerol 3-phosphate (15-methyl-hexadecanoyl, iso-C17) + CoA  (cytosol)
   Genes: unknown gene

41. isoheptadecanoyl-1-acylglycerol-3-phosphate O-acyltransferase
   1-isoheptadecanoyl-sn-glycerol 3-phosphate (15-methyl-hexadecanoyl, iso-C17) + fa11coa, Iso-C17:0 CoA Isoheptadecanoyl-CoA => CoA + 1,2-diisoheptadecanoyl-sn-glycerol 3-phosphate (15-methyl-hexadecanoyl, iso-C17)  (cytosol)
   Genes: g.244937.CDS.956 or g.244937.CDS.969 or g.244937.CDS.1485 or g.244937.CDS.1847

42. isoheptadecanoyl-phosphatidate cytidylyltransferase
   CTP + H+ + 1,2-diisoheptadecanoyl-sn-glycerol 3-phosphate (15-methyl-hexadecanoyl, iso-C17) => CDP-1,2-diisoheptadecanoylglycerol (15-methyl-hexadecanoyl, iso-C17) + Diphosphate  (cytosol)
   Genes: g.244937.CDS.1830

43. isoheptadecanoyl-CDPdiacylglycerolsn-glycerol-3-phosphate 3-phosphatidyltransferase
   CDP-1,2-diisoheptadecanoylglycerol (15-methyl-hexadecanoyl, iso-C17) + Glycerol 3-phosphate => CMP + H+ + Phosphatidylglycerophosphate (15-methyl-hexadecanoyl, iso-C17)  (cytosol)
   Genes: g.244937.CDS.1343 or g.244937.CDS.1054 or g.244937.CDS.1584

44. isoheptadecanoyl-Phosphatidylglycerophosphate phosphohydrolase
   H2O + Phosphatidylglycerophosphate (15-methyl-hexadecanoyl, iso-C17) => Phosphatidylglycerol (15-methyl-hexadecanoyl, iso-C17) + phosphate  (cytosol)
   Genes: unknown gene

45. isoheptadecanoyl-CDPdiacylglycerol-serine O-phosphatidyltransferase
   CDP-1,2-diisoheptadecanoylglycerol (15-methyl-hexadecanoyl, iso-C17) + L-serine => CMP + H+ + Phosphatidylserine (15-methyl-hexadecanoyl, iso-C17)  (cytosol)
   Genes: unknown gene

46. isoheptadecanoyl-phosphatidylserine decarboxylase
   H+ + Phosphatidylserine (15-methyl-hexadecanoyl, iso-C17) => CO2 + Phosphatidylethanolamine (15-methyl-hexadecanoyl, iso-C17)  (cytosol)
   Genes: unknown gene

47. Glycerol-3-Phosphate Dehydrogenase (NAD), EC 1.1.1.8, 1.1.1.94
   Glycerol 3-phosphate + NAD+ <=> Dihydroxyacetone phosphate + H+ + NADH  (cytosol)
   Genes: g.244937.CDS.1649 or g.244937.CDS.1649

48. glycerol-3-phosphate dehydrogenase (NADP), EC 1.1.1.94
   Glycerol 3-phosphate + NADP+ <=> Dihydroxyacetone phosphate + H+ + NADPH  (cytosol)
   Genes: g.244937.CDS.1649 or g.244937.CDS.1649

49. glycerol 3 phosphate dehydrogenase FAD irreversible
   FAD + Glycerol 3-phosphate => Dihydroxyacetone phosphate + FADH2  (cytosol)
   Genes: g.244937.CDS.94 or g.244937.CDS.860

50. Phosphatidylglycerol synthase (n-C12:0), EC 2.7.8.5
   CDP-1,2-didodecanoylglycerol + Glycerol 3-phosphate => CMP + H+ + Phosphatidylglycerophosphate (didodecanoyl, n-C12:0)  (cytosol)
   Genes: g.244937.CDS.1343 or g.244937.CDS.1584 or g.244937.CDS.1054

51. Phosphatidylglycerol synthase (n-C14:1)
   CDP-1,2-ditetradec-7-enoylglycerol + Glycerol 3-phosphate => CMP + H+ + Phosphatidylglycerophosphate (ditetradec-7-enoyl, n-C14:1)  (cytosol)
   Genes: g.244937.CDS.1054 or g.244937.CDS.1584 or g.244937.CDS.1343

52. Phosphatidylglycerol synthase (n-C16:0), EC 2.7.8.5
   CDP-1,2-dihexadecanoylglycerol + Glycerol 3-phosphate => CMP + H+ + Phosphatidylglycerophosphate (dihexadecanoyl, n-C16:0)  (cytosol)
   Genes: g.244937.CDS.1584 or g.244937.CDS.1054 or g.244937.CDS.1343

53. Phosphatidylglycerol synthase (n-C16:1), EC 2.7.8.5
   CDP-1,2-dihexadec-9-enoylglycerol + Glycerol 3-phosphate => CMP + H+ + Phosphatidylglycerophosphate (dihexadec-9-enoyl, n-C16:1)  (cytosol)
   Genes: g.244937.CDS.1343 or g.244937.CDS.1054 or g.244937.CDS.1584

54. Phosphatidylglycerol synthase (n-C18:1), EC 2.7.8.5
   CDP-1,2-dioctadec-11-enoylglycerol + Glycerol 3-phosphate => CMP + H+ + Phosphatidylglycerophosphate (dioctadec-11-enoyl, n-C18:1)  (cytosol)
   Genes: g.244937.CDS.1343 or g.244937.CDS.1584 or g.244937.CDS.1054

55. anteisopentadecanoyl-CDPdiacylglycerolsn-glycerol-3-phosphate 3-phosphatidyltransferase
   CDP-1,2-dianteisopentadecanoylglycerol (12-methyl-tetradecanoyl, anteiso-C15) + Glycerol 3-phosphate => CMP + H+ + Phosphatidylglycerophosphate (12-methyl-tetradecanoyl, anteiso-C15)  (cytosol)
   Genes: g.244937.CDS.1584 or g.244937.CDS.1054 or g.244937.CDS.1343

56. isotetradecanoyl-CDPdiacylglycerolsn-glycerol-3-phosphate 3-phosphatidyltransferase
   CDP-1,2-diisotetradecanoylglycerol (12-methyl-tridecanoyl, iso-C14) + Glycerol 3-phosphate => CMP + H+ + Phosphatidylglycerophosphate (12-methyltridecanoyl, iso-C14)  (cytosol)
   Genes: g.244937.CDS.1343 or g.244937.CDS.1054 or g.244937.CDS.1584

57. isopentadecanoyl-CDPdiacylglycerolsn-glycerol-3-phosphate 3-phosphatidyltransferase
   CDP-1,2-diisopentadecanoylglycerol (13-methyl-tetradecanoyl, iso-C15) + Glycerol 3-phosphate => CMP + H+ + Phosphatidylglycerophosphate (13-methyltetradecanoyl, iso-C15)  (cytosol)
   Genes: g.244937.CDS.1584 or g.244937.CDS.1054 or g.244937.CDS.1343

58. isohexadecanoyl-CDPdiacylglycerolsn-glycerol-3-phosphate 3-phosphatidyltransferase
   CDP-1,2-diisohexadecanoylglycerol (14-methyl-pentadecanoyl, iso-C16) + Glycerol 3-phosphate => CMP + H+ + Phosphatidylglycerophosphate (14-methylpentadecanoyl, iso-C16)  (cytosol)
   Genes: g.244937.CDS.1343 or g.244937.CDS.1054 or g.244937.CDS.1584

59. Phosphatidylserine syntase (n-C18:0), EC 2.7.8.8
   CDP-1,2-dioctadecanoylglycerol + L-serine => CMP + H+ + phosphatidylserine (dioctadecanoyl, n-C18:0)  (cytosol)
   Genes: unknown gene

60. Phosphatidylserine decarboxylase (n-C18:0), EC 4.1.1.65
   H+ + phosphatidylserine (dioctadecanoyl, n-C18:0) => CO2 + phosphatidylethanolamine (dioctadecanoyl, n-C18:0)  (cytosol)
   Genes: unknown gene

61. palmitoyl-1-acylglycerol-3-phosphate O-acyltransferase
   1-hexadecanoyl-sn-glycerol 3-phosphate + Palmitoyl-CoA (n-C16:0CoA) => CoA + 1,2-dihexadecanoyl-sn-glycerol 3-phosphate  (cytosol)
   Genes: g.244937.CDS.1847 or g.244937.CDS.956 or g.244937.CDS.969 or g.244937.CDS.1485

62. CDP-diacylglycerol synthetase (n-C16:0), EC 2.7.7.41
   CTP + H+ + 1,2-dihexadecanoyl-sn-glycerol 3-phosphate => CDP-1,2-dihexadecanoylglycerol + Diphosphate  (cytosol)
   Genes: g.244937.CDS.1830

63. Phosphatidylserine syntase (n-C16:0), EC 2.7.8.8
   CDP-1,2-dihexadecanoylglycerol + L-serine => CMP + H+ + phosphatidylserine (dihexadecanoyl, n-C16:0)  (cytosol)

64. Phosphatidylserine decarboxylase (n-C16:0), EC 4.1.1.65
   H+ + phosphatidylserine (dihexadecanoyl, n-C16:0) => CO2 + phosphatidylethanolamine (dihexadecanoyl, n-C16:0)  (cytosol)

65. isotetradecanoyl-1-acylglycerol-3-phosphate O-acyltransferase
   1-isotetradecanoyl-sn-glycerol 3-phosphate (12-methyl-tridecanoyl, iso-C14) + fa1coa,Iso-C14:0 CoA Isotetradecanoyl-CoA => CoA + H+ + 1,2-diisotetradecanoyl-sn-glycerol 3-phosphate (12-methyl-tridecanoyl, iso-C14)  (cytosol)
   Genes: g.244937.CDS.1847 or g.244937.CDS.1485 or g.244937.CDS.969 or g.244937.CDS.956

66. isotetradecanoyl-phosphatidate cytidylyltransferase
   CTP + H+ + 1,2-diisotetradecanoyl-sn-glycerol 3-phosphate (12-methyl-tridecanoyl, iso-C14) => CDP-1,2-diisotetradecanoylglycerol (12-methyl-tridecanoyl, iso-C14) + Diphosphate  (cytosol)
   Genes: g.244937.CDS.1830

67. isopentadecanoyl-1-acylglycerol-3-phosphate O-acyltransferase
   1-isopentadecanoyl-sn-glycerol 3-phosphate (13-methyl-tetradecanoyl, iso-C15) + fa3coa,Iso-C15:0 CoA Isopentadecanoyl-CoA => CoA + H+ + 1,2-diisopentadecanoyl-sn-glycerol 3-phosphate (13-methyl-tetradecanoyl, iso-C15)  (cytosol)
   Genes: g.244937.CDS.1847 or g.244937.CDS.969 or g.244937.CDS.956 or g.244937.CDS.1485

68. isopentadecanoyl-phosphatidate cytidylyltransferase
   CTP + H+ + 1,2-diisopentadecanoyl-sn-glycerol 3-phosphate (13-methyl-tetradecanoyl, iso-C15) => CDP-1,2-diisopentadecanoylglycerol (13-methyl-tetradecanoyl, iso-C15) + Diphosphate  (cytosol)
   Genes: g.244937.CDS.1830

69. isohexadecanoyl-1-acylglycerol-3-phosphate O-acyltransferase
   1-isohexadecanoyl-sn-glycerol 3-phosphate (14-methyl-pentadecanoyl, iso-C16) + fa6coa,Iso-C16:0 CoA Isohexadecanoyl-CoA => CoA + H+ + 1,2-diisohexadecanoyl-sn-glycerol 3-phosphate (14-methyl-pentadecanoyl, iso-C16)  (cytosol)
   Genes: g.244937.CDS.969 or g.244937.CDS.956 or g.244937.CDS.1485 or g.244937.CDS.1847

70. isohexadecanoyl-phosphatidate cytidylyltransferase
   CTP + H+ + 1,2-diisohexadecanoyl-sn-glycerol 3-phosphate (14-methyl-pentadecanoyl, iso-C16) => CDP-1,2-diisohexadecanoylglycerol (14-methyl-pentadecanoyl, iso-C16) + Diphosphate  (cytosol)
   Genes: g.244937.CDS.1830

71. anteisopentadecanoyl-1-acylglycerol-3-phosphate O-acyltransferase
   1-anteisopentadecanoyl-sn-glycerol 3-phosphate (12-methyl-tetradecanoyl, anteiso-C15) + fa4coa,Anteiso-C15:0 CoA Anteisopentadecanoyl-CoA => CoA + H+ + 1,2-dianteisopentadecanoyl-sn-glycerol 3-phosphate (12-methyl-tetradecanoyl, anteiso-C15)  (cytosol)
   Genes: g.244937.CDS.1847 or g.244937.CDS.956 or g.244937.CDS.969 or g.244937.CDS.1485

72. anteisopentadecanoyl-phosphatidate cytidylyltransferase
   CTP + H+ + 1,2-dianteisopentadecanoyl-sn-glycerol 3-phosphate (12-methyl-tetradecanoyl, anteiso-C15) => CDP-1,2-dianteisopentadecanoylglycerol (12-methyl-tetradecanoyl, anteiso-C15) + Diphosphate  (cytosol)
   Genes: g.244937.CDS.1830

73. CDP-diacylglycerol synthetase (n-C12:0), EC 2.7.7.41
   CTP + H+ + 1,2-didodecanoyl-sn-glycerol 3-phosphate => CDP-1,2-didodecanoylglycerol + Diphosphate  (cytosol)
   Genes: g.244937.CDS.1830

74. Phosphatidylserine syntase (n-C12:0), EC 2.7.8.8
   CDP-1,2-didodecanoylglycerol + L-serine => CMP + H+ + phosphatidylserine (didodecanoyl, n-C12:0)  (cytosol)

75. Phosphatidylserine decarboxylase (n-C12:0), EC 4.1.1.65
   H+ + phosphatidylserine (didodecanoyl, n-C12:0) => CO2 + phosphatidylethanolamine (didodecanoyl, n-C12:0)  (cytosol)

76. 1-tetradec-7-enoyl-sn-glycerol 3-phosphate O-acyltransferase (n-C14:1), EC 2.3.1.51
   1-tetradec-7-enoyl-sn-glycerol 3-phosphate + cis-tetradec-7-enoyl-[acyl-carrier protein] (n-C14:1) => acyl carrier protein + 1,2-ditetradec-7-enoyl-sn-glycerol 3-phosphate  (cytosol)
   Genes: g.244937.CDS.1847 or g.244937.CDS.956 or g.244937.CDS.969 or g.244937.CDS.1485

77. CDP-diacylglycerol synthetase (n-C14:1), EC 2.7.7.41
   CTP + H+ + 1,2-ditetradec-7-enoyl-sn-glycerol 3-phosphate => CDP-1,2-ditetradec-7-enoylglycerol + Diphosphate  (cytosol)
   Genes: g.244937.CDS.1830

78. 1-hexadecanoyl-sn-glycerol 3-phosphate O-acyltransferase (n-C16:0), EC 2.3.1.51
   1-hexadecanoyl-sn-glycerol 3-phosphate + Palmitoyl-ACP (n-C16:0ACP) => acyl carrier protein + 1,2-dihexadecanoyl-sn-glycerol 3-phosphate  (cytosol)
   Genes: g.244937.CDS.1847 or g.244937.CDS.1485 or g.244937.CDS.956 or g.244937.CDS.969

79. 1-hexadec-7-enoyl-sn-glycerol 3-phosphate O-acyltransferase (n-C16:1), EC 2.3.1.51
   1-hexadec-9-enoyl-sn-glycerol 3-phosphate + cis-hexadec-9-enoyl-[acyl-carrier protein] (n-C16:1) => acyl carrier protein + 1,2-dihexadec-9-enoyl-sn-glycerol 3-phosphate  (cytosol)
   Genes: g.244937.CDS.1847 or g.244937.CDS.956 or g.244937.CDS.969 or g.244937.CDS.1485

80. CDP-diacylglycerol synthetase (n-C16:1), EC 2.7.7.41
   CTP + H+ + 1,2-dihexadec-9-enoyl-sn-glycerol 3-phosphate => CDP-1,2-dihexadec-9-enoylglycerol + Diphosphate  (cytosol)
   Genes: g.244937.CDS.1830

81. 1-octadec-7-enoyl-sn-glycerol 3-phosphate O-acyltransferase (n-C18:1), EC 2.3.1.51
   1-octadec-11-enoyl-sn-glycerol 3-phosphate + cis-octadec-11-enoyl-[acyl-carrier protein] (n-C18:1) => acyl carrier protein + 1,2-dioctadec-11-enoyl-sn-glycerol 3-phosphate  (cytosol)
   Genes: g.244937.CDS.1485 or g.244937.CDS.969 or g.244937.CDS.956 or g.244937.CDS.1847

82. CDP-diacylglycerol synthetase (n-C18:1), EC 2.7.7.41
   CTP + H+ + 1,2-dioctadec-11-enoyl-sn-glycerol 3-phosphate => CDP-1,2-dioctadec-11-enoylglycerol + Diphosphate  (cytosol)
   Genes: g.244937.CDS.1830

83. Phosphatidylserine syntase (n-C18:1), EC 2.7.8.8
   CDP-1,2-dioctadec-11-enoylglycerol + L-serine => CMP + H+ + phosphatidylserine (dioctadec-11-enoyl, n-C18:1)  (cytosol)

84. Phosphatidylserine decarboxylase (n-C18:1), EC 4.1.1.65
   H+ + phosphatidylserine (dioctadec-11-enoyl, n-C18:1) => CO2 + phosphatidylethanolamine (dioctadec-11-enoyl, n-C18:1)  (cytosol)

85. apolipoprotein N acyl transferase
   Acetyl-CoA + H2O + 2,3,4,5-Tetrahydrodipicolinate <=> N Acetyl L 2 amino 6 oxopimelate + CoA  (cytosol)
   Genes: g.244937.CDS.2757

86. Glycerophosphodiester Phosphodiesterase (Glycerophosphocholine), EC 3.1.4.2, 3.1.4.46
   sn-Glycero-3-phosphocholine + H2O => Choline + Glycerol 3-phosphate + H+  (cytosol)
   Genes: g.244937.CDS.1158 or g.244937.CDS.334

87. Lysophospholipase L1 (2-acylglycerophosphotidate, n-C12:0)
   1-acyl-sn-glycerol 3-phosphate(2-) + H2O => laurate + Glycerol 3-phosphate + H+  (cytosol)
   Genes: g.244937.CDS.2785

88. Lysophospholipase L1 (2-acylglycerophosphotidate, n-C14:1)
   1-tetradec-7-enoyl-sn-glycerol 3-phosphate + H2O => Glycerol 3-phosphate + H+ + tetradecenoate (n-C14:1)  (cytosol)
   Genes: g.244937.CDS.2785

89. Lysophospholipase L1 (2-acylglycerophosphotidate, n-C16:0)
   1-hexadecanoyl-sn-glycerol 3-phosphate + H2O => Glycerol 3-phosphate + H+ + Hexadecanoate (n-C16:0)  (cytosol)
   Genes: g.244937.CDS.2785

90. Lysophospholipase L1 (2-acylglycerophosphotidate, n-C16:1)
   1-hexadec-9-enoyl-sn-glycerol 3-phosphate + H2O => Glycerol 3-phosphate + H+ + Hexadecenoate (n-C16:1)  (cytosol)
   Genes: g.244937.CDS.2785

91. Lysophospholipase L1 (2-acylglycerophosphotidate, n-C18:1)
   1-octadec-11-enoyl-sn-glycerol 3-phosphate + H2O => Glycerol 3-phosphate + H+ + octadecenoate (n-C18:1)  (cytosol)
   Genes: g.244937.CDS.2785

92. Lysophospholipase L1 (2-acylglycerophosphoethanolamine, n-C12:0)
   1-Acyl-sn-glycero-3-phosphoethanolamine (n-C12:0) + H2O => laurate + sn-Glycero-3-phosphoethanolamine + H+  (cytosol)
   Genes: g.244937.CDS.2785

93. Glycerophosphodiester phosphodiesterase (Glycerophosphoethanolamine), EC 3.1.4.2, 3.1.4.46
   sn-Glycero-3-phosphoethanolamine + H2O => Ethanolamine + Glycerol 3-phosphate + H+  (cytosol)
   Genes: g.244937.CDS.1158 or g.244937.CDS.334

94. Lysophospholipase L1 (2-acylglycerophosphoethanolamine, n-C14:0)
   1-Acyl-sn-glycero-3-phosphoethanolamine (n-C14:0) + H2O => sn-Glycero-3-phosphoethanolamine + H+ + tetradecanoate (n-C14:0)  (cytosol)
   Genes: g.244937.CDS.2785

95. Lysophospholipase L1 (2-acylglycerophosphoethanolamine, n-C14:1)
   1-Acyl-sn-glycero-3-phosphoethanolamine (n-C14:1) + H2O => sn-Glycero-3-phosphoethanolamine + H+ + tetradecenoate (n-C14:1)  (cytosol)
   Genes: g.244937.CDS.2785

96. Lysophospholipase L1 (2-acylglycerophosphoethanolamine, n-C16:0)
   1-Acyl-sn-glycero-3-phosphoethanolamine (n-C16:0) + H2O => sn-Glycero-3-phosphoethanolamine + H+ + Hexadecanoate (n-C16:0)  (cytosol)
   Genes: g.244937.CDS.2785

97. Lysophospholipase L1 (2-acylglycerophosphoethanolamine, n-C16:1)
   1-Acyl-sn-glycero-3-phosphoethanolamine (n-C16:1) + H2O => sn-Glycero-3-phosphoethanolamine + H+ + Hexadecenoate (n-C16:1)  (cytosol)
   Genes: g.244937.CDS.2785

98. Lysophospholipase L1 (2-acylglycerophosphoethanolamine, n-C18:0)
   1-Acyl-sn-glycero-3-phosphoethanolamine (n-C18:0) + H2O => sn-Glycero-3-phosphoethanolamine + H+ + octadecanoate (n-C18:0)  (cytosol)
   Genes: g.244937.CDS.2785

99. Lysophospholipase L1 (2-acylglycerophosphoethanolamine, n-C18:1)
   1-Acyl-sn-glycero-3-phosphoethanolamine (n-C18:1) + H2O => sn-Glycero-3-phosphoethanolamine + H+ + octadecenoate (n-C18:1)  (cytosol)
   Genes: g.244937.CDS.2785

100. Lysophospholipase L1 (2-acylglycerophosphoglycerol, n-C12:0)
   1-Acyl-sn-glycero-3-phosphoglycerol (n-C12:0) + H2O => laurate + Glycerophosphoglycerol + H+  (cytosol)
   Genes: g.244937.CDS.2785

101. Glycerophosphodiester phosphodiesterase (Glycerophosphoglycerol), EC 3.1.4.46
   Glycerophosphoglycerol + H2O => Glycerol 3-phosphate + Glycerol + H+  (cytosol)
   Genes: g.244937.CDS.334 or g.244937.CDS.1158

102. Lysophospholipase L1 (2-acylglycerophosphoglycerol, n-C14:0)
   1-Acyl-sn-glycero-3-phosphoglycerol (n-C14:0) + H2O => Glycerophosphoglycerol + H+ + tetradecanoate (n-C14:0)  (cytosol)
   Genes: g.244937.CDS.2785

103. Lysophospholipase L1 (2-acylglycerophosphoglycerol, n-C14:1)
   1-Acyl-sn-glycero-3-phosphoglycerol (n-C14:1) + H2O => Glycerophosphoglycerol + H+ + tetradecenoate (n-C14:1)  (cytosol)
   Genes: g.244937.CDS.2785

104. Lysophospholipase L1 (2-acylglycerophosphoglycerol, n-C16:0)
   1-Acyl-sn-glycero-3-phosphoglycerol (n-C16:0) + H2O => Glycerophosphoglycerol + H+ + Hexadecanoate (n-C16:0)  (cytosol)
   Genes: g.244937.CDS.2785

105. Lysophospholipase L1 (2-acylglycerophosphoglycerol, n-C16:1)
   1-Acyl-sn-glycero-3-phosphoglycerol (n-C16:1) + H2O => Glycerophosphoglycerol + H+ + Hexadecenoate (n-C16:1)  (cytosol)
   Genes: g.244937.CDS.2785

106. Lysophospholipase L1 (2-acylglycerophosphoglycerol, n-C18:0)
   1-Acyl-sn-glycero-3-phosphoglycerol (n-C18:0) + H2O => Glycerophosphoglycerol + H+ + octadecanoate (n-C18:0)  (cytosol)
   Genes: g.244937.CDS.2785

107. Lysophospholipase L1 (2-acylglycerophosphoglycerol, n-C18:1)
   1-Acyl-sn-glycero-3-phosphoglycerol (n-C18:1) + H2O => Glycerophosphoglycerol + H+ + octadecenoate (n-C18:1)  (cytosol)
   Genes: g.244937.CDS.2785

108. Lysophospholipase L2 (2-acylglycerophosphotidate, n-C12:0), EC 3.1.1.5
   2-dodecanoyl-sn-glycerol 3-phosphate + H2O => laurate + Glycerol 3-phosphate + 2 H+  (cytosol)
   Genes: g.244937.CDS.2785

109. Lysophospholipase L2 (2-acylglycerophosphotidate, n-C14:0), EC 3.1.1.5
   2-tetradecanoyl-sn-glycerol 3-phosphate + H2O => Glycerol 3-phosphate + 2 H+ + tetradecanoate (n-C14:0)  (cytosol)
   Genes: g.244937.CDS.2785

110. Lysophospholipase L2 (2-acylglycerophosphotidate, n-C14:1), EC 3.1.1.5
   2-tetradec-7-enoyl-sn-glycerol 3-phosphate + H2O => Glycerol 3-phosphate + 2 H+ + tetradecenoate (n-C14:1)  (cytosol)
   Genes: g.244937.CDS.2785

111. Lysophospholipase L2 (2-acylglycerophosphotidate, n-C16:0), EC 3.1.1.5
   2-hexadecanoyl-sn-glycerol 3-phosphate + H2O => Glycerol 3-phosphate + 2 H+ + Hexadecanoate (n-C16:0)  (cytosol)
   Genes: g.244937.CDS.2785

112. Lysophospholipase L2 (2-acylglycerophosphotidate, n-C16:1)
   2-hexadec-9-enoyl-sn-glycerol 3-phosphate + H2O => Glycerol 3-phosphate + 2 H+ + Hexadecenoate (n-C16:1)  (cytosol)
   Genes: g.244937.CDS.2785

113. Lysophospholipase L2 (2-acylglycerophosphotidate, n-C18:0), EC 3.1.1.5
   2-octadecanoyl-sn-glycerol 3-phosphate + H2O => Glycerol 3-phosphate + 2 H+ + octadecanoate (n-C18:0)  (cytosol)
   Genes: g.244937.CDS.2785

114. Lysophospholipase L2 (2-acylglycerophosphotidate, n-C18:1)
   2-octadec-11-enoyl-sn-glycerol 3-phosphate + H2O => Glycerol 3-phosphate + 2 H+ + octadecenoate (n-C18:1)  (cytosol)
   Genes: g.244937.CDS.2785

115. Lysophospholipase L2 (2-acylglycerophosphoethanolamine, n-C12:0)
   2-Acyl-sn-glycero-3-phosphoethanolamine (n-C12:0) + H2O => laurate + sn-Glycero-3-phosphoethanolamine + H+  (cytosol)
   Genes: g.244937.CDS.2785

116. Lysophospholipase L2 (2-acylglycerophosphoethanolamine, n-C14:0)
   2-Acyl-sn-glycero-3-phosphoethanolamine (n-C14:0) + H2O => sn-Glycero-3-phosphoethanolamine + H+ + tetradecanoate (n-C14:0)  (cytosol)
   Genes: g.244937.CDS.2785

117. Lysophospholipase L2 (2-acylglycerophosphoethanolamine, n-C14:1)
   2-Acyl-sn-glycero-3-phosphoethanolamine (n-C14:1) + H2O => sn-Glycero-3-phosphoethanolamine + H+ + tetradecenoate (n-C14:1)  (cytosol)
   Genes: g.244937.CDS.2785

118. Lysophospholipase L2 (2-acylglycerophosphoethanolamine, n-C16:0), EC 3.1.1.5
   2-Acyl-sn-glycero-3-phosphoethanolamine (n-C16:0) + H2O => sn-Glycero-3-phosphoethanolamine + H+ + Hexadecanoate (n-C16:0)  (cytosol)
   Genes: g.244937.CDS.2785

119. Lysophospholipase L2 (2-acylglycerophosphoethanolamine, n-C16:1)
   2-Acyl-sn-glycero-3-phosphoethanolamine (n-C16:1) + H2O => sn-Glycero-3-phosphoethanolamine + H+ + Hexadecenoate (n-C16:1)  (cytosol)
   Genes: g.244937.CDS.2785

120. Lysophospholipase L2 (2-acylglycerophosphoethanolamine, n-C18:0), EC 3.1.1.5
   2-Acyl-sn-glycero-3-phosphoethanolamine (n-C18:0) + H2O => sn-Glycero-3-phosphoethanolamine + H+ + octadecanoate (n-C18:0)  (cytosol)
   Genes: g.244937.CDS.2785

121. Lysophospholipase L2 (2-acylglycerophosphoethanolamine, n-C18:1)
   2-Acyl-sn-glycero-3-phosphoethanolamine (n-C18:1) + H2O => sn-Glycero-3-phosphoethanolamine + H+ + octadecenoate (n-C18:1)  (cytosol)
   Genes: g.244937.CDS.2785

122. Lysophospholipase L2 (2-acylglycerophosphoglycerol, n-C12:0)
   2-Acyl-sn-glycero-3-phosphoglycerol (n-C12:0) + H2O => laurate + Glycerophosphoglycerol + H+  (cytosol)
   Genes: g.244937.CDS.2785

123. Lysophospholipase L2 (2-acylglycerophosphoglycerol, n-C14:0)
   2-Acyl-sn-glycero-3-phosphoglycerol (n-C14:0) + H2O => Glycerophosphoglycerol + H+ + tetradecanoate (n-C14:0)  (cytosol)
   Genes: g.244937.CDS.2785

124. Lysophospholipase L2 (2-acylglycerophosphoglycerol, n-C14:1)
   2-Acyl-sn-glycero-3-phosphoglycerol (n-C14:1) + H2O => Glycerophosphoglycerol + H+ + tetradecenoate (n-C14:1)  (cytosol)
   Genes: g.244937.CDS.2785

125. Lysophospholipase L2 (2-acylglycerophosphoglycerol, n-C16:0)
   2-Acyl-sn-glycero-3-phosphoglycerol (n-C16:0) + H2O => Glycerophosphoglycerol + H+ + Hexadecanoate (n-C16:0)  (cytosol)
   Genes: g.244937.CDS.2785

126. Lysophospholipase L2 (2-acylglycerophosphoglycerol, n-C16:1)
   2-Acyl-sn-glycero-3-phosphoglycerol (n-C16:1) + H2O => Glycerophosphoglycerol + H+ + Hexadecenoate (n-C16:1)  (cytosol)
   Genes: g.244937.CDS.2785

127. Lysophospholipase L2 (2-acylglycerophosphoglycerol, n-C18:0)
   2-Acyl-sn-glycero-3-phosphoglycerol (n-C18:0) + H2O => Glycerophosphoglycerol + H+ + octadecanoate (n-C18:0)  (cytosol)
   Genes: g.244937.CDS.2785

128. Lysophospholipase L2 (2-acylglycerophosphoglycerol, n-C18:1)
   2-Acyl-sn-glycero-3-phosphoglycerol (n-C18:1) + H2O => Glycerophosphoglycerol + H+ + octadecenoate (n-C18:1)  (cytosol)
   Genes: g.244937.CDS.2785

129. Phosphoethanolamine Cytidyltransferase, EC 2.7.7.14
   CTP + O-phosphonatoethanaminium(1-) + H+ => CDP-ethanolamine(1-) + Diphosphate  (cytosol)
   Genes: g.244937.CDS.1114

Genes: g.244937.CDS.1793, g.244937.CDS.1847, g.244937.CDS.1485, g.244937.CDS.956, g.244937.CDS.969, g.244937.CDS.2757, g.244937.CDS.1830, g.244937.CDS.1649, g.244937.CDS.94, g.244937.CDS.860, g.244937.CDS.868, g.244937.CDS.1158, g.244937.CDS.334, g.244937.CDS.2785, g.244937.CDS.1114, g.244937.CDS.1343, g.244937.CDS.1584, g.244937.CDS.1054

Subsystem: Glycerophospholipid metabolism